One subsystem of SRR9219986.asm1 (Gibbons-Lab/2021_microbiome_course_data), a genome-scale metabolic model of an organism or community that the file does not name: 4 reactions and 6 genes.
The model file names no subsystems; reactions are grouped by the subsystem or pathway that their identifiers have in BiGG, VMH, KEGG or MetaCyc, so a group may be only a fragment of its pathway.

reaction | equation | compartment | EC | gene rule | PMID
Selenate adenylyltransferase | ATP + H+ + Selenate -> Adenylylselenate + Diphosphate | cytosol | 2.7.7.4 | k141_243_35 or (k141_243_36 and k141_243_37) | -
Adenylyl-selenate kinase | Adenylylselenate + ATP -> 3'-Phosphoadenylylselenate + ADP + H+ | cytosol | 2.7.1.25 | k141_243_35 or (k141_243_36 and k141_243_37) | -
O3-Acetyl-L-serine acetate-lyase (adding hydrogen sulfide), cytosol | O-Acetyl-L-serine + Selenide -> Acetate + Selenocysteine | cytosol | 2.5.1.47 | k141_58_84 or k141_58_90 | -
Selenocysteine lyase (nadph) | Nicotinamide adenine dinucleotide phosphate - reduced + Selenocysteine -> L-Alanine + Nicotinamide adenine dinucleotide phosphate + Selenide | cytosol | - | k141_172_62 | -

Subsystem: Selenoamino acid metabolism